Pathway: Riboflavin metabolism - Polaribacter sp. BM10
KEGG pathway pola00740
Organism: Polaribacter sp. BM10 (Prokaryotes > Bacteria > Bacteroidota > Polaribacter)
The steps and any description are KEGG's general ones. This genome's genes are matched to them by orthology.
Class: Metabolism > Metabolism of cofactors and vitamins

Riboflavin biosynthesis, plants and bacteria, GTP => riboflavin/FMN/FAD (module M00125, partly present)
1. GTP => 2,5-Diamino-6-(5-phospho-D-ribosylamino)pyrimidin-4(3H)-one. GTP + 4 H2O <=> Formate + 2,5-Diamino-6-(5-phospho-D-ribosylamino)pyrimidin-4(3H)-one + 2 Orthophosphate (R00425, EC 3.5.4.25). Catalysed by 3,4-dihydroxy 2-butanone 4-phosphate synthase / GTP cyclohydrolase II: BXQ17_02530.
2. 2,5-Diamino-6-(5-phospho-D-ribosylamino)pyrimidin-4(3H)-one => 5-Amino-6-(5'-phosphoribosylamino)uracil. 2,5-Diamino-6-(5-phospho-D-ribosylamino)pyrimidin-4(3H)-one + H2O <=> 5-Amino-6-(5'-phosphoribosylamino)uracil + Ammonia (R03459, EC 3.5.4.26). Catalysed by diaminohydroxyphosphoribosylaminopyrimidine deaminase / 5-amino-6-(5-phosphoribosylamino)uracil reductase: BXQ17_05710.
3. 5-Amino-6-(5'-phosphoribosylamino)uracil => 5-Amino-6-(5'-phospho-D-ribitylamino)uracil. 5-Amino-6-(5'-phospho-D-ribitylamino)uracil + NADP+ <=> 5-Amino-6-(5'-phosphoribosylamino)uracil + NADPH + H+ (R03458, EC 1.1.1.193). Catalysed by diaminohydroxyphosphoribosylaminopyrimidine deaminase / 5-amino-6-(5-phosphoribosylamino)uracil reductase: BXQ17_05710.
4. 5-Amino-6-(5'-phospho-D-ribitylamino)uracil => 5-Amino-6-(1-D-ribitylamino)uracil. Reaction R07280. No gene is listed for this step.
5. New starting compound: D-Ribulose 5-phosphate => L-3,4-Dihydroxybutan-2-one 4-phosphate. D-Ribulose 5-phosphate <=> L-3,4-Dihydroxybutan-2-one 4-phosphate + Formate (R07281, EC 4.1.99.12). Catalysed by 3,4-dihydroxy 2-butanone 4-phosphate synthase / GTP cyclohydrolase II: BXQ17_02530.
6. 5-Amino-6-(1-D-ribitylamino)uracil + L-3,4-Dihydroxybutan-2-one 4-phosphate => 6,7-Dimethyl-8-(D-ribityl)lumazine. 5-Amino-6-(1-D-ribitylamino)uracil + L-3,4-Dihydroxybutan-2-one 4-phosphate <=> 6,7-Dimethyl-8-(D-ribityl)lumazine + 2 H2O + Orthophosphate (R04457, EC 2.5.1.78). Catalysed by 6,7-dimethyl-8-ribityllumazine synthase: BXQ17_04210.
7. 6,7-Dimethyl-8-(D-ribityl)lumazine => Riboflavin. 2 6,7-Dimethyl-8-(D-ribityl)lumazine <=> Riboflavin + 5-Amino-6-(1-D-ribitylamino)uracil (R00066, EC 2.5.1.9). Catalysed by riboflavin synthase: BXQ17_12120.
8. Riboflavin => FMN. ATP + Riboflavin <=> ADP + FMN (R00549, EC 2.7.1.26). Catalysed by riboflavin kinase / FMN adenylyltransferase: BXQ17_10625.
9. FMN => FAD. ATP + FMN <=> Diphosphate + FAD (R00161, EC 2.7.7.2). Catalysed by riboflavin kinase / FMN adenylyltransferase: BXQ17_10625.
